Phenylalanine, tyrosine and tryptophan biosynthesis in Lactiplantibacillus plantarum
Subsystem of Lactobacillus plantarum strain Nizo3892 (Tjmoutinho/Lactobacillus), a genome-scale metabolic model of Lactiplantibacillus plantarum. It holds 16 reactions and 16 genes.
The model file names no subsystems; reactions are grouped by the subsystem or pathway that their identifiers have in BiGG, VMH, KEGG or MetaCyc, so a group may be only a fragment of its pathway.

- ATP + Shikimate ⇌ ADP + H+ + 3-phosphoshikimate in the cytosol. ATP:shikimate 3-phosphotransferase (EC 2.7.1.71), encoded by 1590_._225_._peg_._641.
- Phosphoenolpyruvate + 3-phosphoshikimate → Phosphate + 5-O--1-Carboxyvinyl-3-phosphoshikimate in the cytosol. Phosphoenolpyruvate:3-phosphoshikimate 5-O-(1-carboxyvinyl)-transferase (EC 2.5.1.19), no gene assigned.
- 5-O--1-Carboxyvinyl-3-phosphoshikimate → Phosphate + Chorismate in the cytosol. 5-O-(1-Carboxyvinyl)-3-phosphoshikimate phosphate-lyase (chorismate-forming) (EC 4.2.3.5), encoded by 1590_._225_._peg_._645.
- L-Glutamine + Chorismate → Pyruvate + L-Glutamate + H+ + Anthranilate in the cytosol. Chorismate pyruvate-lyase (amino-accepting) (EC 4.1.3.27), encoded by 1590_._225_._peg_._329 or 1590_._225_._peg_._330.
- Anthranilate + PRPP → PPi + H+ + N-5-phosphoribosyl-anthranilate in the cytosol. N-(5-Phospho-D-ribosyl)anthranilate:pyrophosphate phosphoribosyl-transferase (EC 2.4.2.18), encoded by 1590_._225_._peg_._332.
- N-5-phosphoribosyl-anthranilate ⇌ 1-(2-carboxyphenylamino)-1-deoxyribulose 5-phosphate in the cytosol. N-(5-Phospho-beta-D-ribosyl)anthranilate ketol-isomerase (EC 5.3.1.24), encoded by 1590_._225_._peg_._334.
- H+ + 1-(2-carboxyphenylamino)-1-deoxyribulose 5-phosphate → H2O + CO2 + Indoleglycerol phosphate in the cytosol. 1-(2-Carboxyphenylamino)-1-deoxy-D-ribulose-5-phosphate carboxy-lyase(cyclizing) (EC 4.1.1.48), encoded by 1590_._225_._peg_._333.
- Indoleglycerol phosphate ⇌ Glyceraldehyde3-phosphate + indol in the cytosol. (1S,2R)-1-C-(indol-3-yl)glycerol 3-phosphate D-glyceraldehyde-3-phosphate-lyase (EC 4.1.2.8, 4.2.1.20), encoded by 1590_._225_._peg_._335 and 1590_._225_._peg_._336.
- L-Serine + indol → H2O + L-Tryptophan in the cytosol. L-serine hydro-lyase (adding indole; L-tryptophan-forming) (EC 4.2.1.122, 4.2.1.20), encoded by 1590_._225_._peg_._335 and 1590_._225_._peg_._336.
- NH3 + Chorismate → H2O + Pyruvate + H+ + Anthranilate in the cytosol. chorismate pyruvate-lyase (amino-accepting; anthranilate-forming) (EC 4.1.3.27), encoded by 1590_._225_._peg_._329 or 1590_._225_._peg_._330.
- NAD + Prephenate → NADH + CO2 + p-hydroxyphenylpyruvate in the cytosol. Prephenate:NAD+ oxidoreductase(decarboxylating) (EC 1.3.1.12), encoded by 1590_._225_._peg_._642.
- NADP + Prephenate → NADPH + CO2 + p-hydroxyphenylpyruvate in the cytosol. Prephenate:NADP+ oxidoreductase(decarboxylating) (EC 1.3.1.13), encoded by 1590_._225_._peg_._642.
- NADP + Shikimate ⇌ NADPH + H+ + 3-Dehydroshikimate in the cytosol. Shikimate:NADP+ 3-oxidoreductase (EC 1.1.1.25, 1.1.1.282), encoded by 1590_._225_._peg_._2876 or 1590_._225_._peg_._2879 or 1590_._225_._peg_._2880.
- H2O + Phosphoenolpyruvate + D-Erythrose4-phosphate → Phosphate + DAHP in the cytosol. Phosphoenolpyruvate:D-erythrose-4-phosphate C-(1-carboxyvinyl)transferase (phosphate hydrolysing, 2-carboxy-2-oxoethyl-forming) (EC 2.5.1.54, 4.1.2.15), encoded by 1590_._225_._peg_._3236.
- DAHP → Phosphate + 5-Dehydroquinate in the cytosol. 2-Dehydro-3-deoxy-D-arabino-heptonate 7-phosphate phosphate-lyase (cyclyzing) (EC 4.2.3.4), encoded by 1590_._225_._peg_._3235.
- 5-Dehydroquinate → H2O + 3-Dehydroshikimate in the cytosol. 3-Dehydroquinate hydro-lyase (EC 4.2.1.10), encoded by 1590_._225_._peg_._2875.